Nitrogen cycle - Pseudomonas mucidolens
KEGG pathway pmud01310
Organism: Pseudomonas mucidolens (Prokaryotes > Bacteria > other Gammaproteobacteria > Pseudomonas)
Projected from a reference pathway through KEGG orthologs, so not all of it need apply to this organism.
Class: Pathway map

This map is essentially the same as map00910 Nitrogen metabolism, but an emphasis here is how chemical compounds are transformed as a biogeochemical cycle and how different microorganisms are involved in specific transformation processes represented by KEGG module M numbers. They include: nitrogen fixation of converting atmospheric nitrogen to ammonia by diazotrophs, such as Rhizobium and Klebsiella, nitrification or oxidation of ammonia to nitrite and nitrate by denitrifying bacteria, such as Nitrosospira, denitrification or reduction of nitrate ultimately to molecular nitrogen by denitrifying bacteria, such as Pseudomonas, dissimilatory nitrate reduction from nitrate to ammonia by many bacteria including Enterobacteria, and annamox or anaerobic ammonium oxidation for conversion of nitrite and ammonium ion directly to molecular nitrogen by certain Planctomycetota. In the nitrogen cycle, eukaryotes are involved only in the energy-consuming assimilatory nitrate reduction. More details of organism groups responsible for each transformation step can be viewed from Taxonomy mapping.

Denitrification, nitrate => nitrogen (module M00529, complete in this genome)
1) Nitrate => Nitrite. Nitrite + Acceptor + H2O <=> Nitrate + Reduced acceptor (R00798, EC 1.7.99.-). Catalysed by nitrate reductase / nitrite oxidoreductase, alpha subunit: narG (NCTC8068_02540); nitrate reductase / nitrite oxidoreductase, beta subunit: narY (NCTC8068_02539); assimilatory nitrate reductase catalytic subunit: narB (NCTC8068_01585); nitrate reductase gamma subunit: narI (NCTC8068_02537).
2) Nitrite => Nitric oxide. Nitric oxide + H2O + Ferricytochrome c <=> Nitrite + Ferrocytochrome c + H+ (R00783, EC 1.7.2.1). Catalysed by nitrite reductase (NO-forming) / hydroxylamine reductase: nirS_1 (NCTC8068_02860). Alternatively: Nitric oxide + H2O + Oxidized azurin <=> Nitrite + Reduced azurin + H+ (R00785, EC 1.7.2.1). Catalysed by nitrite reductase (NO-forming) / hydroxylamine reductase: nirS_1.
3) Nitric oxide => Nitrous oxide. 2 Nitric oxide + 2 Ferrocytochrome c + 2 H+ <=> Nitrous oxide + 2 Ferricytochrome c + H2O (R00294, EC 1.7.2.5). Catalysed by nitric oxide reductase subunit C: norC (NCTC8068_02856); nitric oxide reductase subunit B: norB (NCTC8068_02855).
4) Nitrous oxide => Nitrogen. Nitrogen + 2 Ferricytochrome c + H2O <=> Nitrous oxide + 2 Ferrocytochrome c + 2 H+ (R02804, EC 1.7.2.4). Catalysed by nitrous-oxide reductase: nosZ (NCTC8068_02839).

Dissimilatory nitrate reduction, nitrate => ammonia (module M00530, partly present)
1) Nitrate => Nitrite. Reaction R00798 (narG, narY, narB, narI), as in step 1 of module M00529. Alternatively: Nitrate + Hydroquinone <=> Nitrite + Quinone + H2O (R09497, EC 1.7.5.1). Catalysed by nitrate reductase / nitrite oxidoreductase, alpha subunit: narG; nitrate reductase / nitrite oxidoreductase, beta subunit: narY; nitrate reductase gamma subunit: narI.
2) Nitrite => Ammonia. Ammonia + 3 NAD+ + 2 H2O <=> Nitrite + 3 NADH + 3 H+ (R00787, EC 1.7.1.4). Catalysed by nitrite reductase [NAD(P)H] small subunit: nasE (NCTC8068_01586); nitrite reductase [NAD(P)H] large subunit: thcD (NCTC8068_01587).

Modules complete in this genome
  Denitrification, nitrate => nitrogen (M00529)
  Assimilatory nitrate reduction, nitrate => ammonia (M00531)
